One subsystem of Generated by homology with MetaCyc database (JunGeng/Microbiota-D3), a genome-scale metabolic model of Ruminococcus sp. 5: 3 reactions and 4 genes.

- 2-phospho-D-glycerate <=> 3-phospho-D-glycerate in the system. 2,3-bisphosphoglycerate-independent phosphoglycerate mutase;2,3-bisphosphoglycerate-dependent phosphoglycerate mutase;cofactor-independent phosphoglycerate mutase (EC 5.4.2.12), encoded by WP_008704048.1.
- 2-phospho-D-glycerate <=> phosphoenolpyruvate + H2O in the system. enolase;phosphoglycerate enolase;phosphopyruvate hydratase (EC 4.2.1.11), encoded by WP_008708204.1 or WP_044952547.1.
- ADP + phosphoenolpyruvate + H+ => ATP + pyruvate in the system. pyruvate kinase (EC 2.7.1.40), encoded by WP_008706820.1.

Genes: WP_008704048.1, WP_008708204.1, WP_044952547.1, WP_008706820.1

Subsystem: photosynthetic 3-hydroxybutanoate biosynthesis (engineered)